Steroid biosynthesis in Akkermansia muciniphila (strain ATCC BAA-835)
Subsystem of Path2Models BMID000000140891, a genome-scale metabolic model of Akkermansia muciniphila (strain ATCC BAA-835). It holds 2 reactions and 3 genes.
The model assigns no subsystems; reactions are grouped by the KEGG pathway of their KEGG reaction, so a group may be only a fragment of its pathway. Arrows are two-way because the pipeline did not curate directions.

1. farnesyl-diphosphate:farnesyl-diphosphate farnesyltransferase, EC 2.5.1.-, 2.5.1.103, 2.5.1.21, 2.5.1.96
   2 Farnesyl diphosphate <=> diphosphate(3-) + presqualene diphosphate  (intracellular)
   Genes: Amuc_0365 or MetaCyc_GHZ7_385_MONOMER or MetaCyc_GHZ7_1511_MONOMER
   KEGG R00702

2. presqualene-diphosphate diphosphate-lyase (reducing, squalene-forming), EC 1.3.1.-, 1.3.1.96, 2.5.1.21
   H(+) + presqualene diphosphate + NADPH <=> diphosphate(3-) + squalene + NADP(+)  (intracellular)
   Genes: Amuc_0365 or MetaCyc_GHZ7_385_MONOMER or MetaCyc_GHZ7_1511_MONOMER
   KEGG R02872

Genes: Amuc_0365, MetaCyc_GHZ7_385_MONOMER, MetaCyc_GHZ7_1511_MONOMER